PHAs Metabolism in an organism or community that the file does not name
Subsystem of bin_41 (msysbio/microbetag), a genome-scale metabolic model of an organism or community that the file does not name. It holds 16 reactions.
The model file names no subsystems; reactions are grouped by the subsystem or pathway that their identifiers have in BiGG, VMH, KEGG or MetaCyc, so a group may be only a fragment of its pathway.

- (R)-3-Hydroxyoctanoyl-[acyl-carrier protein] + CoA <-> Acyl carrier protein + (R)-Hydroxyoctanoyl-CoA in the cytosol. 3 Hydroxyacyl ACPCoA Transacylase, no gene assigned. MetaNetX MNXR94875.
- 3-Oxooctanoyl-CoA + H+ + NADPH <-> (R)-Hydroxyoctanoyl-CoA + NADP+ in the cytosol. 3R  3 Hydroxyacyl CoANADP oxidoreductase (EC 1.1.1.36), no gene assigned. MetaNetX MNXR104024.
- 3 oxo 4Z decenoyl CoA + H+ + NADPH <-> 3 Hydroxy 4Z decenoyl CoA + NADP+ in the cytosol. 3R  3 Hydroxyacyl CoANADP oxidoreductase, no gene assigned.
- 3 Hydroxy 4Z decenoyl CoA <-> 2 trans 4 cis decadienoyl CoA + H2O in the cytosol. 3 hydroxyacyl Coa dehydratase   R  3 hydroxy  4Z  decenyl CoA, no gene assigned.
- 3 oxo 5Z dodedecenyl CoA + H+ + NADPH <-> (R)-Hydroxydodecanoyl-5-en-CoA + NADP+ in the cytosol. R  Hydroxyacyl CoANADP oxidoreductase, no gene assigned.
- (R)-Hydroxydodecanoyl-5-en-CoA <-> Trans cis dodedeca 2 5 dienoyl CoA + H2O in the cytosol. 3 hydroxyacyl Coa dehydratase   3R  3 hydroxy  5Z  dodedecenyl CoA, no gene assigned.
- 3 oxo 6Z dodedecenyl CoA + H+ + NADPH <-> 3 hydroxy 6Z dodedecenyl CoA + NADP+ in the cytosol. R  Hydroxyacyl CoANADP oxidoreductase, no gene assigned.
- 3 hydroxy 6Z dodedecenyl CoA <-> Trans cis dodedec 2 6 dienoyl CoA + H2O in the cytosol. 3 hydroxyacyl Coa dehydratase   R  3 hydroxy  6Z  dodedecenyl CoA, no gene assigned.
- 3 oxo 5Z tetradecenyl CoA + H+ + NADPH <-> 3 hydroxy 5Z tetradecenyl CoA + NADP+ in the cytosol. R  Hydroxyacyl CoANADP oxidoreductase, no gene assigned.
- 3 hydroxy 5Z tetradecenyl CoA <-> H2O + Trans cis tetradeca 2 5 dienoyl CoA in the cytosol. 3 hydroxyacyl Coa dehydratase   3R  3 hydroxy  5Z  tetradecenyl CoA, no gene assigned.
- 3 oxo 7Z tetradecenyl CoA + H+ + NADPH <-> (R)-3-hydroxy-cis-myristol-7-eoyl-CoA + NADP+ in the cytosol. R  Hydroxyacyl CoANADP oxidoreductase, no gene assigned.
- (R)-3-hydroxy-cis-myristol-7-eoyl-CoA <-> H2O + Trans cis tetradeca 2 7 dienoyl CoA in the cytosol. 3 hydroxyacyl Coa dehydratase   3R  3 hydroxy  7Z  tetradecenyl CoA, no gene assigned.
- 3 oxo 5Z 8Z tetradec dienyl CoA + H+ + NADPH <-> 3 hydroxy 5Z 8Z tetradecedienyl CoA + NADP+ in the cytosol. R  Hydroxyacyl CoANADP oxidoreductase, no gene assigned.
- 3 hydroxy 5Z 8Z tetradecedienyl CoA <-> H2O + Trans cis cis tetradec 2 5 8 trienoyl CoA in the cytosol. 3 hydroxyacyl Coa dehydratase   3R  3 hydroxy 5Z 8Z  tetradecedienyl CoA, no gene assigned.
- 3 Oxo 6 acetylthiohexanoyl CoA + H+ + NADPH <-> 3 Hydroxy 6 acetylthiohexanoyl CoA + NADP+ in the cytosol. R  Hydroxyacyl CoANADP oxidoreductase, no gene assigned.
- 3 Hydroxy 6 acetylthiohexanoyl CoA <-> 6 acetylthiohex 2 enoyl CoA + H2O in the cytosol. 3 hydroxyacyl Coa dehydratase   3R  3 hydroxy 6 acetylthiohexanoyl CoA, no gene assigned.